Chloroalkane and chloroalkene degradation in Francisella tularensis subsp. holarctica
Subsystem of 119857.297 (emmamglass/Bacterial_Pathogens_GENRE_Database), a genome-scale metabolic model of Francisella tularensis subsp. holarctica. It holds 8 reactions and 7 genes.
The model file names no subsystems; reactions are grouped by the subsystem or pathway that their identifiers have in BiGG, VMH, KEGG or MetaCyc, so a group may be only a fragment of its pathway.
Identifiers like dia:Dtpsy_1592 are KEGG genes, often of other species, which seem to stand in for this genome's matching genes.

1. cis-1,3-Dichloropropene chlorohydrolase, EC 3.8.1.5
   cis-1,3-Dichloropropene + H2O ⇌ H+ + Cl- + cis-3-Chloro-2-propene-1-ol  (cytosol)
   Genes: dia:Dtpsy_1592

2. 1,2-Dichloroethane halidohydrolase, EC 3.8.1.5
   Dutch liquid + H2O ⇌ 2-Chloroethanol + H+ + Cl-  (cytosol)
   Genes: dia:Dtpsy_1592

3. trans-1,3-Dichloropropene chlorohydrolase, EC 3.8.1.5
   trans-1,3-Dichloropropene + H2O ⇌ trans-3-Chloro-2-propene-1-ol + H+ + Cl-  (cytosol)
   Genes: dia:Dtpsy_1592

4. 2-Chloroethanol:Cytochrome C Oxidoreductase, EC 1.1.2.8
   Pyrroloquinoline-quinone + 2-Chloroethanol → 2-Chloroethanal + PQQH2  (cytosol)
   Genes: mars:A8C75_12620

5. Chloroacetaldehyde:NAD+ oxidoreductase, EC 1.2.1.-, 1.2.1.3
   H2O + NAD + 2-Chloroethanal ⇌ Chloroacetic acid + NADH + 2 H+  (cytosol)
   Genes: ftu:FTT_0552

6. cis-3-Chloro-2-propene-1-ol:NAD+ oxidoreductase, EC 1.1.1.1
   cis-3-Chloro-2-propene-1-ol + NAD ⇌ cis-3-Chloroallyl aldehyde + NADH + H+  (cytosol)
   Genes: ftc:DA46_321 or ftn:FTN_0409 or ftm:FTM_0472

7. rxn06890, EC 1.2.1.3
   H2O + cis-3-Chloroallyl aldehyde → cis-3-Chloroacrylic acid + 3 H+  (cytosol)
   Genes: ftu:FTT_0552

8. Reduced Ferredoxin:Acetylene Oxidoreductase (Atp-Hydrolysing), EC 1.18.6.1
   Ethyne + H2O + ATP + H+ + Reducedferredoxin ⇌ Ethylene + ADP + Phosphate + Oxidizedferredoxin  (cytosol)
   Genes: blab:EYS05_10065